Fructose and mannose metabolism in Lactiplantibacillus plantarum
Subsystem of Lactobacillus plantarum strain RI-011 (Tjmoutinho/Lactobacillus), a genome-scale metabolic model of Lactiplantibacillus plantarum. It holds 9 reactions and 11 genes.
The model file names no subsystems; reactions are grouped by the subsystem or pathway that their identifiers have in BiGG, VMH, KEGG or MetaCyc, so a group may be only a fragment of its pathway.

- NAD + Sorbitol 6-phosphate ⇌ NADH + H+ + D-fructose-6-phosphate in the cytosol. D-sorbitol-6-phosphate:NAD 2-oxidoreductase (EC 1.1.1.140), encoded by 1590_._360_._peg_._1979 or 1590_._360_._peg_._1979.
- ATP + L-Fucose ⇌ ADP + H+ + L-Fucose 1-phosphate in the cytosol. ATP:6-deoxy-L-galactose 1-phosphotransferase (EC 2.7.1.52), encoded by 1590_._360_._peg_._2926.
- ATP + D-Fructose ⇌ ADP + H+ + D-fructose-1-phosphate in the cytosol. ATP:D-fructose 1-phosphotransferase (EC 2.7.1.3), encoded by 1590_._360_._peg_._2541.
- ATP + D-fructose-1-phosphate ⇌ ADP + H+ + D-fructose-1,6-bisphosphate in the cytosol. ATP:D-fructose-1-phosphate 6-phosphotransferase (EC 2.7.1.56), encoded by 1590_._360_._peg_._2926 or 1590_._360_._peg_._2131.
- D-fructose-1-phosphate ⇌ Glycerone-phosphate + D-Glyceraldehyde in the cytosol. D-Fructose 1-phosphate D-glyceraldehyde-3-phosphate-lyase (EC 4.1.2.13), encoded by 1590_._360_._peg_._1092.
- L-Rhamnulose 1-phosphate ⇌ Glycerone-phosphate + L-Lactaldehyde in the cytosol. L-Rhamnulose-1-phosphate lactaldehyde-lyase (EC 4.1.2.19), encoded by 1590_._360_._peg_._2032 or (1590_._360_._peg_._2068 or 1590_._360_._peg_._267).
- ATP + D-Glyceraldehyde ⇌ ADP + H+ + Glyceraldehyde3-phosphate in the cytosol. ATP:D-glyceraldehyde 3-phosphotransferase (EC 2.7.1.28), encoded by 1590_._360_._peg_._881.
- L-Rhamnose ⇌ L-Rhamnulose in the cytosol. L-Rhamnose ketol-isomerase (EC 5.3.1.14), encoded by 1590_._360_._peg_._2031 or 1590_._360_._peg_._2031.
- ATP + L-Rhamnulose ⇌ ADP + H+ + L-Rhamnulose 1-phosphate in the cytosol. ATP:L-rhamnulose 1-phosphotransferase (EC 2.7.1.5), encoded by 1590_._360_._peg_._2029.